Carbon metabolism - Salinarchaeum sp. IM2453
KEGG pathway saim01200
Organism: Salinarchaeum sp. IM2453 (Prokaryotes > Archaea > Methanobacteriota > Salinarchaeum)
Derived from the reference map by orthology, which does not show that the pathway is active here.
Class: Pathway map

[Glyoxylate cycle (module M00012, complete in this genome)]
(1) Acetyl-CoA + Oxaloacetate <=> Citrate. Citrate + CoA <=> Acetyl-CoA + H2O + Oxaloacetate (R00351, EC 2.3.3.5). Catalysed by 2-methylcitrate synthase: K0C01_04750.
(2) Citrate => cis-Aconitate. Citrate <=> cis-Aconitate + H2O (R01325, EC 4.2.1.3). Catalysed by aconitate hydratase A / 2-methylisocitrate dehydratase: K0C01_00675.
(3) cis-Aconitate => Isocitrate. Isocitrate <=> cis-Aconitate + H2O (R01900, EC 4.2.1.3). Catalysed by aconitate hydratase A / 2-methylisocitrate dehydratase: K0C01_00675.
(4) Isocitrate => Glyoxylate. Isocitrate <=> Succinate + Glyoxylate (R00479, EC 4.1.3.1). Catalysed by isocitrate/methylisocitrate lyase: aceA (K0C01_04125).
(5) Acetyl-CoA + Glyoxylate => (S)-Malate. L-Malyl-CoA <=> Acetyl-CoA + Glyoxylate (R00473, EC 4.1.3.24). Catalysed by bifunctional (S)-malyl-CoA lyase/thioesterase: K0C01_12450. Then: L-Malyl-CoA + H2O <=> (S)-Malate + CoA (R10612, EC 3.1.2.30). Catalysed by bifunctional (S)-malyl-CoA lyase/thioesterase: K0C01_12450.
(6) (S)-Malate <=> Oxaloacetate. (S)-Malate + NAD+ <=> Oxaloacetate + NADH + H+ (R00342, EC 1.1.1.37). Catalysed by malate dehydrogenase: K0C01_04030.

[Glycine cleavage system (module M00621, complete in this genome)]
(1) Glycine + Lipoylprotein <=> [Protein]-S8-aminomethyldihydrolipoyllysine + CO2 (R03425, EC 1.4.4.2). Catalysed by glycine cleavage system P protein (glycine dehydrogenase) subunit 1: gcvPA (K0C01_03770), gcvPA (K0C01_09870); glycine cleavage system P protein (glycine dehydrogenase) subunit 2: gcvPB (K0C01_03765).
(2) [Protein]-S8-aminomethyldihydrolipoyllysine + Tetrahydrofolate <=> Dihydrolipoylprotein + 5,10-Methylenetetrahydrofolate + Ammonia (R04125, EC 2.1.2.10). Catalysed by glycine cleavage system T protein (aminomethyltransferase): gcvT (K0C01_03780).
(3) Dihydrolipoylprotein => Lipoylprotein. Dihydrolipoylprotein + NAD+ <=> Lipoylprotein + NADH + H+ (R03815, EC 1.8.1.4). Catalysed by dihydrolipoyl dehydrogenase: lpdA (K0C01_06000).
(4) From the substrate of step 2: Glycine + Tetrahydrofolate => Ammonia + 5,10-Methylenetetrahydrofolate. Glycine + Tetrahydrofolate + NAD+ <=> 5,10-Methylenetetrahydrofolate + Ammonia + CO2 + NADH + H+ (R01221, EC 1.4.1.27). Catalysed by glycine cleavage system P protein (glycine dehydrogenase) subunit 1: gcvPA; glycine cleavage system P protein (glycine dehydrogenase) subunit 2: gcvPB; dihydrolipoyl dehydrogenase: lpdA; glycine cleavage system T protein (aminomethyltransferase): gcvT; glycine cleavage system H protein: gcvH (K0C01_03775).

[Citrate cycle, first carbon oxidation, oxaloacetate => 2-oxoglutarate (module M00010, complete in this genome)]
(1) Oxaloacetate + Acetyl-CoA <=> Citrate. Reaction R00351 (K0C01_04750), as in step 1 of module M00012.
(2) Citrate => Isocitrate. Reaction R01325 (K0C01_00675), as in step 2 of module M00012. Then: Reaction R01900 (K0C01_00675), as in step 3 of module M00012. Alternatively: Citrate <=> Isocitrate (R01324, EC 4.2.1.3). Catalysed by aconitate hydratase A / 2-methylisocitrate dehydratase: K0C01_00675.
(3) Isocitrate => 2-Oxoglutarate. Isocitrate + NADP+ <=> Oxalosuccinate + NADPH + H+ (R01899, EC 1.1.1.42). Catalysed by isocitrate dehydrogenase: icd (K0C01_05370). Then: Oxalosuccinate <=> 2-Oxoglutarate + CO2 (R00268, EC 1.1.1.42). Catalysed by isocitrate dehydrogenase: icd. Alternatively: Isocitrate + NADP+ <=> 2-Oxoglutarate + CO2 + NADPH + H+ (R00267, EC 1.1.1.42). Catalysed by isocitrate dehydrogenase: icd.

[Propanoyl-CoA metabolism, propanoyl-CoA => succinyl-CoA (module M00741, complete in this genome)]
(1) Propanoyl-CoA => (S)-Methylmalonyl-CoA. ATP + Propanoyl-CoA + HCO3- <=> ADP + Orthophosphate + (S)-Methylmalonyl-CoA (R01859, EC 6.4.1.3). Catalysed by acetyl-CoA/propionyl-CoA/long-chain acyl-CoA carboxylase, biotin carboxylase, biotin carboxyl carrier protein: K0C01_01565, K0C01_10930; acetyl-CoA/propionyl-CoA carboxylase carboxyl transferase subunit: K0C01_01175; acetyl-CoA/propionyl-CoA carboxylase, PccX subunit: K0C01_01180.
(2) (S)-Methylmalonyl-CoA => (R)-Methylmalonyl-CoA. (R)-Methylmalonyl-CoA <=> (S)-Methylmalonyl-CoA (R02765, EC 5.1.99.1). Catalysed by methylmalonyl-CoA/ethylmalonyl-CoA epimerase: mce (K0C01_02170).
(3) (R)-Methylmalonyl-CoA <=> Succinyl-CoA (R00833, EC 5.4.99.2). Catalysed by methylmalonyl-CoA mutase, N-terminal domain: K0C01_02175, K0C01_10950; methylmalonyl-CoA mutase, C-terminal domain: K0C01_10960.

[Cysteine biosynthesis, serine => cysteine (module M00021, complete in this genome)]
(1) L-Serine => O-Acetyl-L-serine. L-Serine + Acetyl-CoA <=> O-Acetyl-L-serine + CoA (R00586, EC 2.3.1.30). Catalysed by serine O-acetyltransferase: K0C01_04465.
(2) O-Acetyl-L-serine + Hydrogen sulfide => L-Cysteine. O-Acetyl-L-serine + Hydrogen sulfide <=> L-Cysteine + Acetate (R00897, EC 2.5.1.47). Catalysed by cysteine synthase: cysK (K0C01_06845), K0C01_06965, K0C01_08955.

[Dicarboxylate-hydroxybutyrate cycle (module M00374, partly present)]
(1) Acetyl-CoA <=> Pyruvate. 2 Reduced ferredoxin + Acetyl-CoA + CO2 + 2 H+ <=> 2 Oxidized ferredoxin + Pyruvate + CoA (R01196, EC 1.2.7.1). Catalysed by pyruvate ferredoxin oxidoreductase alpha subunit: K0C01_09115; pyruvate ferredoxin oxidoreductase beta subunit: K0C01_09120.
(2) Pyruvate => Phosphoenolpyruvate. ATP + Pyruvate + H2O <=> AMP + Phosphoenolpyruvate + Orthophosphate (R00199, EC 2.7.9.2). Catalysed by pyruvate, water dikinase: ppsA (K0C01_00875), K0C01_09715.
(3) Phosphoenolpyruvate => Oxaloacetate. Orthophosphate + Oxaloacetate <=> H2O + Phosphoenolpyruvate + CO2 (R00345, EC 4.1.1.31). Catalysed by phosphoenolpyruvate carboxylase: K0C01_00705, K0C01_06555.
(4) Oxaloacetate <=> (S)-Malate. Reaction R00342 (K0C01_04030), as in step 6 of module M00012.
(5) (S)-Malate <=> Fumarate. (S)-Malate <=> Fumarate + H2O (R01082, EC 4.2.1.2). Catalysed by fumarate hydratase, class II: K0C01_08760.
(6) Fumarate <=> Succinate. Quinone + Succinate <=> Hydroquinone + Fumarate (R02164, EC 1.3.5.1). Catalysed by succinate dehydrogenase flavoprotein subunit: K0C01_09425, K0C01_11715; succinate dehydrogenase iron-sulfur subunit: K0C01_01675; succinate dehydrogenase cytochrome b subunit: sdhC (K0C01_01665); succinate dehydrogenase membrane anchor subunit: K0C01_01670.
(7) Succinate <=> Succinyl-CoA. ATP + Succinate + CoA <=> ADP + Orthophosphate + Succinyl-CoA (R00405, EC 6.2.1.5). Catalysed by succinyl-CoA synthetase alpha subunit: sucD (K0C01_09035); succinyl-CoA synthetase beta subunit: sucC (K0C01_09030).
(8) Succinyl-CoA => Succinate semialdehyde. Reaction R09280. No gene is listed for this step.
(9) Succinate semialdehyde <=> 4-Hydroxybutanoic acid. Reaction R09281. No gene is listed for this step.
(10) 4-Hydroxybutanoic acid => 4-Hydroxybutyryl-CoA. Reaction R09279. No gene is listed for this step.
(11) 4-Hydroxybutyryl-CoA <=> Crotonoyl-CoA. Reaction R10782. No gene is listed for this step.
(12) Crotonoyl-CoA <=> (S)-3-Hydroxybutanoyl-CoA. (S)-3-Hydroxybutanoyl-CoA <=> Crotonoyl-CoA + H2O (R03026, EC 4.2.1.150, 4.2.1.17). Catalysed by short-chain-enoyl-CoA hydratase: K0C01_10910; enoyl-CoA hydratase / 3-hydroxyacyl-CoA dehydrogenase: K0C01_09365.
(13) (S)-3-Hydroxybutanoyl-CoA <=> Acetoacetyl-CoA. (S)-3-Hydroxybutanoyl-CoA + NAD+ <=> Acetoacetyl-CoA + NADH + H+ (R01975, EC 1.1.1.35). Catalysed by enoyl-CoA hydratase / 3-hydroxyacyl-CoA dehydrogenase: K0C01_09365.
(14) Acetoacetyl-CoA <=> Acetyl-CoA. 2 Acetyl-CoA <=> CoA + Acetoacetyl-CoA (R00238, EC 2.3.1.9). Catalysed by acetyl-CoA C-acetyltransferase: K0C01_10980, K0C01_12345, K0C01_12460.

[Glycolysis (Embden-Meyerhof pathway), glucose => pyruvate (module M00001, partly present)]
(1) alpha-D-Glucose => alpha-D-Glucose 6-phosphate. Reaction R01786 or R02189 or R09085. No gene is listed for this step.
(2) alpha-D-Glucose 6-phosphate <=> D-Fructose 6-phosphate (R13199, EC 5.3.1.9). Catalysed by glucose-6-phosphate isomerase: K0C01_01630.
(3) D-Fructose 6-phosphate => D-Fructose 1,6-bisphosphate. Reaction R00756 or R05805. No gene is listed for this step.
(4) D-Fructose 1,6-bisphosphate <=> Glycerone phosphate + D-Glyceraldehyde 3-phosphate (R01068, EC 4.1.2.13). Catalysed by fructose-bisphosphate aldolase, class I: K0C01_09135; fructose-bisphosphate aldolase / 2-amino-3,7-dideoxy-D-threo-hept-6-ulosonate synthase: K0C01_01385.
(5) Glycerone phosphate <=> D-Glyceraldehyde 3-phosphate. D-Glyceraldehyde 3-phosphate <=> Glycerone phosphate (R01015, EC 5.3.1.1). Catalysed by triosephosphate isomerase (TIM): tpiA (K0C01_00590).
(6) D-Glyceraldehyde 3-phosphate <=> 3-Phospho-D-glyceroyl phosphate. D-Glyceraldehyde 3-phosphate + Orthophosphate + NAD+ <=> 3-Phospho-D-glyceroyl phosphate + NADH + H+ (R01061, EC 1.2.1.59). Catalysed by glyceraldehyde-3-phosphate dehydrogenase (NAD(P)+) (phosphorylating): K0C01_00965, K0C01_09710. Alternatively: D-Glyceraldehyde 3-phosphate + Orthophosphate + NADP+ <=> 3-Phospho-D-glyceroyl phosphate + NADPH + H+ (R01063, EC 1.2.1.59). Catalysed by glyceraldehyde-3-phosphate dehydrogenase (NAD(P)+) (phosphorylating): K0C01_00965, K0C01_09710.
(7) 3-Phospho-D-glyceroyl phosphate <=> 3-Phospho-D-glycerate. ATP + 3-Phospho-D-glycerate <=> ADP + 3-Phospho-D-glyceroyl phosphate (R01512, EC 2.7.2.3). Catalysed by phosphoglycerate kinase: K0C01_00970.
(8) 3-Phospho-D-glycerate <=> 2-Phospho-D-glycerate. 2-Phospho-D-glycerate <=> 3-Phospho-D-glycerate (R01518, EC 5.4.2.12). Catalysed by 2,3-bisphosphoglycerate-independent phosphoglycerate mutase: gpmI (K0C01_07225).
(9) 2-Phospho-D-glycerate <=> Phosphoenolpyruvate. 2-Phospho-D-glycerate <=> Phosphoenolpyruvate + H2O (R00658, EC 4.2.1.11). Catalysed by enolase 1/2/3: eno (K0C01_08345).
(10) Phosphoenolpyruvate => Pyruvate. Reaction R00200. No gene is listed for this step.

[Formaldehyde assimilation, serine pathway (module M00346, partly present)]
(1) Glycine => L-Serine. 5,10-Methylenetetrahydrofolate + Glycine + H2O <=> Tetrahydrofolate + L-Serine (R00945, EC 2.1.2.1). Catalysed by glycine hydroxymethyltransferase: K0C01_03255.
(2) L-Serine => Hydroxypyruvate. L-Serine + Glyoxylate <=> Hydroxypyruvate + Glycine (R00588, EC 2.6.1.45). Catalysed by alanine-glyoxylate transaminase / serine-glyoxylate transaminase / serine-pyruvate transaminase: K0C01_04420.
(3) Hydroxypyruvate => D-Glycerate. Reaction R01388. No gene is listed for this step.
(4) D-Glycerate => 2-Phospho-D-glycerate. D-Glycerate + ATP <=> 2-Phospho-D-glycerate + ADP (R08572, EC 2.7.1.165). Catalysed by glycerate 2-kinase: K0C01_09470.
(5) 2-Phospho-D-glycerate <=> Phosphoenolpyruvate. Reaction R00658 (eno), as in step 9 of module M00001.
(6) Phosphoenolpyruvate => Oxaloacetate. Reaction R00345 (K0C01_00705, K0C01_06555), as in step 3 of module M00374.
(7) Oxaloacetate <=> (S)-Malate. Reaction R00342 (K0C01_04030), as in step 6 of module M00012.
(8) (S)-Malate => L-Malyl-CoA. Reaction R01256. No gene is listed for this step.
(9) L-Malyl-CoA <=> Glyoxylate. Reaction R00473 (K0C01_12450), as in step 5 of module M00012.
(10) Glyoxylate => Glycine. Reaction R00588 (K0C01_04420), as in step 2 of module M00346.

[Pentose phosphate pathway, oxidative phase, glucose-6P => ribulose-5P (module M00006, partly present)]
(1) beta-D-Glucose 6-phosphate => D-Glucono-1,5-lactone 6-phosphate. beta-D-Glucose 6-phosphate + NAD+ <=> D-Glucono-1,5-lactone 6-phosphate + NADH + H+ (R10907, EC 1.1.1.388). Catalysed by NAD+ dependent glucose-6-phosphate dehydrogenase: K0C01_00340.
(2) D-Glucono-1,5-lactone 6-phosphate => 6-Phospho-D-gluconate. Reaction R02035. No gene is listed for this step.
(3) 6-Phospho-D-gluconate => D-Ribulose 5-phosphate. 6-Phospho-D-gluconate + NADP+ <=> D-Ribulose 5-phosphate + CO2 + NADPH + H+ (R01528, EC 1.1.1.44). Catalysed by 6-phosphogluconate dehydrogenase: gnd (K0C01_08520). Alternatively: 6-Phospho-D-gluconate + NAD+ <=> D-Ribulose 5-phosphate + CO2 + NADH + H+ (R10221, EC 1.1.1.343). Catalysed by 6-phosphogluconate dehydrogenase: gnd.

[Serine biosynthesis, glycerate-3P => serine (module M00020, partly present)]
(1) 3-Phospho-D-glycerate => 3-Phosphonooxypyruvate. 3-Phospho-D-glycerate + NAD+ <=> 3-Phosphonooxypyruvate + NADH + H+ (R01513, EC 1.1.1.95). Catalysed by D-3-phosphoglycerate dehydrogenase / 2-oxoglutarate reductase: serA (K0C01_04490).
(2) 3-Phosphonooxypyruvate => O-Phospho-L-serine. Reaction R04173. No gene is listed for this step.
(3) O-Phospho-L-serine => L-Serine. O-Phospho-L-serine + H2O <=> L-Serine + Orthophosphate (R00582, EC 3.1.3.3). Catalysed by phosphoserine phosphatase: serB (K0C01_04735).

[Further reactions]
  Acetyl-CoA => Malonyl-CoA. ATP + Acetyl-CoA + HCO3- <=> ADP + Orthophosphate + Malonyl-CoA (R00742, EC 6.4.1.2). Catalysed by acetyl-CoA/propionyl-CoA/long-chain acyl-CoA carboxylase, biotin carboxylase, biotin carboxyl carrier protein: K0C01_01565, K0C01_10930; acetyl-CoA/propionyl-CoA carboxylase carboxyl transferase subunit: K0C01_01175; acetyl-CoA/propionyl-CoA carboxylase, PccX subunit: K0C01_01180.
  (2S)-Ethylmalonyl-CoA <=> (2R)-Ethylmalonyl-CoA (R09979, EC 5.1.99.1). Catalysed by methylmalonyl-CoA/ethylmalonyl-CoA epimerase: mce.
  D-Fructose 1,6-bisphosphate => D-Fructose 6-phosphate. D-Fructose 1,6-bisphosphate + H2O <=> D-Fructose 6-phosphate + Orthophosphate (R00762, EC 3.1.3.11). Catalysed by fructose-1,6-bisphosphatase I: K0C01_09130.
  D-Erythrose 4-phosphate + Glycerone phosphate => Sedoheptulose 1,7-bisphosphate. Sedoheptulose 1,7-bisphosphate <=> Glycerone phosphate + D-Erythrose 4-phosphate (R01829, EC 4.1.2.13). Catalysed by fructose-bisphosphate aldolase, class I: K0C01_09135.
  D-Ribose 5-phosphate <=> D-Ribulose 5-phosphate (R01056, EC 5.3.1.6). Catalysed by ribose 5-phosphate isomerase A: rpiA (K0C01_03900).
  Glyoxylate + L-Glutamate => 2-Oxoglutarate + Glycine. Glycine + 2-Oxoglutarate <=> Glyoxylate + L-Glutamate (R00372, EC 2.6.1.44). Catalysed by alanine-glyoxylate transaminase / serine-glyoxylate transaminase / serine-pyruvate transaminase: K0C01_04420.
  Glyoxylate => Glycine. L-Alanine + Glyoxylate <=> Pyruvate + Glycine (R00369, EC 2.6.1.44). Catalysed by alanine-glyoxylate transaminase / serine-glyoxylate transaminase / serine-pyruvate transaminase: K0C01_04420.
  5-Formyl-5,6,7,8-tetrahydromethanopterin <=> 5,10-Methenyltetrahydromethanopterin. 5,10-Methenyltetrahydromethanopterin + H2O <=> 5-Formyl-5,6,7,8-tetrahydromethanopterin + H+ (R03464, EC 3.5.4.27). Catalysed by methenyltetrahydromethanopterin cyclohydrolase: mch (K0C01_07840).
  5,10-Methylenetetrahydromethanopterin => 5-Methyl-5,6,7,8-tetrahydromethanopterin. 5,10-Methylenetetrahydromethanopterin + Reduced coenzyme F420 <=> 5-Methyl-5,6,7,8-tetrahydromethanopterin + Coenzyme F420 (R04464, EC 1.5.98.2). Catalysed by 5,10-methylenetetrahydromethanopterin reductase: K0C01_04820.
  Acetate => Acetyl-CoA. ATP + Acetate + CoA <=> AMP + Diphosphate + Acetyl-CoA (R00235, EC 6.2.1.1). Catalysed by acetyl-CoA synthetase: acs (K0C01_00515), acs (K0C01_00525), K0C01_08670, K0C01_10915, K0C01_10920, K0C01_10925, K0C01_11875, K0C01_12335.
  CO2 <=> CO. CO + H2O + 2 Oxidized ferredoxin <=> CO2 + 2 Reduced ferredoxin + 2 H+ (R07157, EC 1.2.7.4). Catalysed by anaerobic carbon-monoxide dehydrogenase catalytic subunit: cooS (K0C01_08745).
  Formate + Tetrahydrofolate => 10-Formyltetrahydrofolate. Tetrahydrofolate + Formate + ATP <=> ADP + Orthophosphate + 10-Formyltetrahydrofolate (R00943, EC 6.3.4.3). Catalysed by formate--tetrahydrofolate ligase: K0C01_00210.
  10-Formyltetrahydrofolate => 5,10-Methenyltetrahydrofolate. 5,10-Methenyltetrahydrofolate + H2O <=> 10-Formyltetrahydrofolate + H+ (R01655, EC 3.5.4.9). Catalysed by methylenetetrahydrofolate dehydrogenase (NADP+) / methenyltetrahydrofolate cyclohydrolase: K0C01_03260.
  5,10-Methenyltetrahydrofolate => 5,10-Methylenetetrahydrofolate. 5,10-Methylenetetrahydrofolate + NADP+ <=> 5,10-Methenyltetrahydrofolate + NADPH (R01220, EC 1.5.1.5). Catalysed by methylenetetrahydrofolate dehydrogenase (NADP+) / methenyltetrahydrofolate cyclohydrolase: K0C01_03260.
  (S)-Malate <=> Pyruvate + CO2. (S)-Malate + NADP+ <=> Pyruvate + CO2 + NADPH + H+ (R00216, EC 1.1.1.40). Catalysed by malate dehydrogenase (oxaloacetate-decarboxylating)(NADP+): K0C01_01600.
  D-Ribose 5-phosphate <=> 5-Phospho-alpha-D-ribose 1-diphosphate. ATP + D-Ribose 5-phosphate <=> AMP + 5-Phospho-alpha-D-ribose 1-diphosphate (R01049, EC 2.7.6.1). Catalysed by ribose-phosphate pyrophosphokinase: K0C01_04410.
  2-Oxoglutarate <=> L-Glutamate. L-Glutamate + NADP+ + H2O <=> 2-Oxoglutarate + Ammonia + NADPH + H+ (R00248, EC 1.4.1.3). Catalysed by glutamate dehydrogenase (NAD(P)+): K0C01_01160, K0C01_11700.
  (Z)-But-2-ene-1,2,3-tricarboxylate <=> (2S,3R)-3-Hydroxybutane-1,2,3-tricarboxylate. (2S,3R)-3-Hydroxybutane-1,2,3-tricarboxylate <=> (Z)-But-2-ene-1,2,3-tricarboxylate + H2O (R04425, EC 4.2.1.99). Catalysed by aconitate hydratase A / 2-methylisocitrate dehydratase: K0C01_00675.
  D-Glyceraldehyde => D-Glycerate. D-Glyceraldehyde + H2O + Oxidized ferredoxin <=> D-Glycerate + H+ + Reduced ferredoxin (R08571, EC 1.2.7.5). Catalysed by aldehyde:ferredoxin oxidoreductase: K0C01_07205, K0C01_08595, K0C01_09735.
  Pyruvate => Acetyl-CoA. Pyruvate + CoA + NAD+ <=> Acetyl-CoA + CO2 + NADH + H+ (R00209, EC 1.2.1.104). Catalysed by dihydrolipoyl dehydrogenase: lpdA.
  (S)-3-Hydroxybutanoyl-CoA <=> Acetoacetyl-CoA. (S)-3-Hydroxybutanoyl-CoA + NADP+ <=> Acetoacetyl-CoA + NADPH + H+ (R01976, EC 1.1.1.157). Catalysed by 3-hydroxybutyryl-CoA dehydrogenase: K0C01_10970.
  2-Oxoglutarate => Succinyl-CoA. 2-Oxoglutarate + CoA + NAD+ <=> Succinyl-CoA + CO2 + NADH + H+ (R08549, EC 1.2.1.105). Catalysed by dihydrolipoyl dehydrogenase: lpdA.
  alpha-D-Glucose 6-phosphate <=> beta-D-Fructose 6-phosphate (R02740, EC 5.3.1.9). Catalysed by glucose-6-phosphate isomerase: K0C01_01630.
  L-Serine => Ammonia + Pyruvate. L-Serine <=> Pyruvate + Ammonia (R00220, EC 4.3.1.19). Catalysed by threonine dehydratase: ilvA (K0C01_04740), ilvA (K0C01_06005).
  Formate => CO2. Formate + NAD+ <=> H+ + CO2 + NADH (R00519, EC 1.17.1.9). Catalysed by formate dehydrogenase major subunit: fdhF (K0C01_00205), K0C01_05530, fdhF (K0C01_09565); formate dehydrogenase iron-sulfur subunit: K0C01_05535; formate dehydrogenase subunit gamma: K0C01_10495.
  D-Gluconic acid => 6-Phospho-D-gluconate. ATP + D-Gluconic acid <=> ADP + 6-Phospho-D-gluconate (R01737, EC 2.7.1.12). Catalysed by gluconokinase: K0C01_05145.
  Links beta-D-Glucose and D-Glucono-1,5-lactone. beta-D-Glucose + NAD+ <=> D-Glucono-1,5-lactone + NADH + H+ (R01520, EC 1.1.1.47). Catalysed by glucose 1-dehydrogenase: K0C01_04925.
  Links beta-D-Glucose and D-Glucono-1,5-lactone. beta-D-Glucose + NADP+ <=> D-Glucono-1,5-lactone + NADPH + H+ (R01521, EC 1.1.1.47). Catalysed by glucose 1-dehydrogenase: K0C01_04925.

[Modules complete in this genome]
  Cysteine biosynthesis, serine => cysteine (M00021)
  Citrate cycle, first carbon oxidation, oxaloacetate => 2-oxoglutarate (M00010)
  Glyoxylate cycle (M00012)
  PRPP biosynthesis, ribose-5P => PRPP (M00005)
  Propanoyl-CoA metabolism, propanoyl-CoA => succinyl-CoA (M00741)
  Glycine cleavage system (M00621)
  CAM (Crassulacean acid metabolism), dark (M00168)
